Oscillatoria-nigro-viridis (paromita98/RECONSTRUCTION-OF-GENOME-SCALE-METABOLIC-MODEL): glycogen biosynthesis III (from alpha-maltose 1-phosphate)
Organism: an organism or community that the file does not name
10 reactions and 3 genes.

1. alpha-D-Glucose 1-phosphate 1,6-phosphomutase (rxn00704_c0), EC 5.4.2.2, 2.7.5.1
   Glucose-1-phosphate <-> D-glucose-6-phosphate  (cytosol)

2. D-Ribose 1,5-phosphomutase (rxn00778_c0), EC 5.4.2.2, 2.7.5.1
   Ribose 1-phosphate <-> ribose-5-phosphate  (cytosol)

3. Maltose alpha-D-glucosylmutase (rxn01134_c0), EC 5.4.99.16
   Maltose <-> TRHL  (cytosol)
   Genes: NC_019729_1_4663910_4662285 or NC_019729_1_6169339_6170940

4. Maltose alpha-D-glucosylmutase (rxn15225_c0), EC 5.4.99.16
   alpha-Maltose <-> TRHL  (cytosol)
   Genes: NC_019729_1_4663910_4662285 or NC_019729_1_6169339_6170940

5. Maltose alpha-D-glucosylmutase (rxn15226_c0), EC 5.4.99.16
   beta-Maltose <-> TRHL  (cytosol)
   Genes: NC_019729_1_4663910_4662285 or NC_019729_1_6169339_6170940

6. alpha-D-Hexose 1-phosphate 1,6-phosphomutase (rxn02379_c0), EC 5.4.2.2, 2.7.5.1
   alpha-D-Hexose 1-phosphate <-> alpha-D-Hexose 6-phosphate  (cytosol)

7. 1,4-alpha-glucan branching enzyme (glycogen -> bglycogen) (rxn08605_c0), EC 2.4.1.18
   branching glycogen -> Glycogen  (cytosol)
   Genes: NC_019729_1_4902980_4900746

8. 1,4-alpha-glucan branching enzyme (rxn09399_c0), EC 2.4.1.18
   Amylose <-> Glycogen  (cytosol)
   Genes: NC_019729_1_4902980_4900746

9. alpha-D-glucose 1,6-phosphomutase (rxn12204_c0), EC 5.4.2.2, 2.7.5.1
   Glucose-1-phosphate <-> beta-D-Glucose 6-phosphate  (cytosol)

10. D-Ribose 1,5-phosphomutase (rxn15115_c0), EC 5.4.2.2, 2.7.5.1
   Ribose 1-phosphate <-> alpha-D-Ribose 5-phosphate  (cytosol)